A KEGG organism pathway
Organism: Azospirillum sp. B510 (Prokaryotes > Bacteria > Alphaproteobacteria > Azospirillum)
The steps and any description are KEGG's general ones. This genome's genes are matched to them by orthology.
Only part of this genome's gene assignments is listed here.

Reaction sequence 1
(1) D-Glucuronate <=> D-Fructuronate (R01482, EC 5.3.1.12). Catalysed by glucuronate isomerase: uxaC (AZL_d01370).
(2) D-Fructuronate <=> D-Mannonate. D-Mannonate + NAD+ <=> D-Fructuronate + NADH + H+ (R02454, EC 1.1.1.57). Catalysed by fructuronate reductase: uxuB (AZL_a08370), uxuB (AZL_e02210).
(3) D-Mannonate <=> 2-Dehydro-3-deoxy-D-gluconate. D-Mannonate <=> 2-Dehydro-3-deoxy-D-gluconate + H2O (R05606, EC 4.2.1.8). Catalysed by mannonate dehydratase: AZL_a04740, uxuA (AZL_a08380), uxuA (AZL_e02160), uxuA (AZL_e03370).
(4) 2-Dehydro-3-deoxy-D-gluconate <=> 2-Dehydro-3-deoxy-6-phospho-D-gluconate. ATP + 2-Dehydro-3-deoxy-D-gluconate <=> ADP + 2-Dehydro-3-deoxy-6-phospho-D-gluconate (R01541, EC 2.7.1.45). Catalysed by 2-dehydro-3-deoxygluconokinase: kdgK (AZL_d01340).
(5) 2-Dehydro-3-deoxy-6-phospho-D-gluconate <=> Pyruvate + D-Glyceraldehyde 3-phosphate. 2-Dehydro-3-deoxy-6-phospho-D-gluconate <=> D-Glyceraldehyde 3-phosphate + Pyruvate (R05605, EC 4.1.2.14). Catalysed by 2-dehydro-3-deoxyphosphogluconate aldolase / (4S)-4-hydroxy-2-oxoglutarate aldolase: eda (AZL_e04020).

Further reactions
* UDP-glucose <=> UDP-glucuronate. UDP-glucose + H2O + 2 NAD+ <=> UDP-glucuronate + 2 NADH + 2 H+ (R00286, EC 1.1.1.22). Catalysed by UDPglucose 6-dehydrogenase: ugd (AZL_d00320).
* D-Xylulose <=> D-Xylulose 5-phosphate. ATP + D-Xylulose <=> ADP + D-Xylulose 5-phosphate (R01639, EC 2.7.1.17). Catalysed by xylulokinase: AZL_b00080.
* D-Glucose 1-phosphate => UDP-glucose. UTP + D-Glucose 1-phosphate <=> Diphosphate + UDP-glucose (R00289, EC 2.7.7.9). Catalysed by UTP--glucose-1-phosphate uridylyltransferase: galU (AZL_d00310).
* D-Galacturonate <=> D-Tagaturonate (R01983, EC 5.3.1.12). Catalysed by glucuronate isomerase: uxaC.
* D-Tagaturonate => D-Altronate. D-Altronate + NAD+ <=> D-Tagaturonate + NADH + H+ (R02555, EC 1.1.1.58). Catalysed by tagaturonate reductase: uxaB (AZL_c04510).
* L-Gulonate <=> D-Fructuronate. L-Gulonate + NAD+ <=> D-Fructuronate + NADH + H+ (R10848, EC 1.1.1.380). Catalysed by L-gulonate 5-dehydrogenase: rspB (AZL_e02200).
* D-Xylonolactone <=> D-Xylonate. D-Xylonolactone + H2O <=> D-Xylonate (R02427, EC 3.1.1.110). Catalysed by xylono-1,5-lactonase: AZL_e03640.
* D-Xylonate <=> 2-Dehydro-3-deoxy-D-xylonate. D-Xylonate <=> 2-Dehydro-3-deoxy-D-xylonate + H2O (R02429, EC 4.2.1.82). Catalysed by xylonate dehydratase: ilvD (AZL_e03700).
* 2,5-Dioxopentanoate => 2-Oxoglutarate. 2,5-Dioxopentanoate + NADP+ + H2O <=> 2-Oxoglutarate + NADPH + H+ (R00264, EC 1.2.1.26). Catalysed by 2,5-dioxopentanoate dehydrogenase: AZL_b02770, AZL_e03620.
* D-Xylose <=> D-Xylulose (R01432, EC 5.3.1.5). Catalysed by xylose isomerase: xylA (AZL_b00070).
* 5-Dehydro-4-deoxy-D-glucuronate <=> (4S)-4,6-Dihydroxy-2,5-dioxohexanoate (R04383, EC 5.3.1.17). Catalysed by 4-deoxy-L-threo-5-hexosulose-uronate ketol-isomerase: kduI (AZL_d01450).
* 4-Deoxy-L-threo-hex-4-enopyranuronate <=> 5-Dehydro-4-deoxy-D-glucuronate (R13196, EC 4.2.99.25). Catalysed by unsaturated pyranuronate lyase: AZL_d01430.
* 2-Dehydro-3-deoxy-D-gluconate <=> (4S)-4,6-Dihydroxy-2,5-dioxohexanoate. 2-Dehydro-3-deoxy-D-gluconate + NAD+ <=> (4S)-4,6-Dihydroxy-2,5-dioxohexanoate + NADH + H+ (R01542, EC 1.1.1.127). Catalysed by 2-dehydro-3-deoxy-D-gluconate 5-dehydrogenase: kduD (AZL_d01440).
* D-Ribulose 5-phosphate <=> D-Xylulose 5-phosphate (R01529, EC 5.1.3.1). Catalysed by ribulose-phosphate 3-epimerase: rpe (AZL_015270).
* D-Ribulose <=> D-Ribulose 5-phosphate. ATP + D-Ribulose <=> ADP + D-Ribulose 5-phosphate (R01526, EC 2.7.1.47). Catalysed by D-ribulokinase: AZL_b05880.
* D-Ribulose 1-phosphate <=> Glycerone phosphate + Glycolaldehyde (R12696, EC 4.1.2.17). Catalysed by L-fuculose-phosphate aldolase: fucA (AZL_007340).

The pathway described above: Pentose and glucuronate interconversions - Azospirillum sp. B510
KEGG pathway azl00040
Class: Metabolism > Carbohydrate metabolism

Modules complete in this genome
* Glucuronate degradation, glucuronate => pyruvate + glyceraldehyde-3P (M00061)
